Pathway: Microbial metabolism in diverse environments - Methylotuvimicrobium buryatense (part 1 of 2)
KEGG pathway mbur01120
Organism: Methylotuvimicrobium buryatense (Prokaryotes > Bacteria > other Gammaproteobacteria > Methylotuvimicrobium)
Genes are placed on KEGG's reference pathway by orthology. The organism may not use every step.
Class: Pathway map

Pentose phosphate pathway (Pentose phosphate cycle) (module M00004, complete in this genome)
1) beta-D-Glucose 6-phosphate <=> D-Glucono-1,5-lactone 6-phosphate. beta-D-Glucose 6-phosphate + NADP+ <=> D-Glucono-1,5-lactone 6-phosphate + NADPH + H+ (R02736, EC 1.1.1.363, 1.1.1.49). Catalysed by glucose-6-phosphate 1-dehydrogenase: EQU24_21200, zwf (EQU24_22015). Alternatively: beta-D-Glucose 6-phosphate + NAD+ <=> D-Glucono-1,5-lactone 6-phosphate + NADH + H+ (R10907, EC 1.1.1.363). Catalysed by glucose-6-phosphate 1-dehydrogenase: EQU24_21200, zwf.
2) D-Glucono-1,5-lactone 6-phosphate <=> 6-Phospho-D-gluconate. D-Glucono-1,5-lactone 6-phosphate + H2O <=> 6-Phospho-D-gluconate (R02035, EC 3.1.1.31). Catalysed by 6-phosphogluconolactonase: pgl (EQU24_21270).
3) 6-Phospho-D-gluconate <=> D-Ribulose 5-phosphate. 6-Phospho-D-gluconate + NADP+ <=> D-Ribulose 5-phosphate + CO2 + NADPH + H+ (R01528, EC 1.1.1.44). Catalysed by 6-phosphogluconate dehydrogenase: gnd (EQU24_21195). Alternatively: 6-Phospho-D-gluconate + NAD+ <=> D-Ribulose 5-phosphate + CO2 + NADH + H+ (R10221, EC 1.1.1.343). Catalysed by 6-phosphogluconate dehydrogenase: gnd.
4) D-Ribulose 5-phosphate <=> D-Xylulose 5-phosphate (R01529, EC 5.1.3.1). Catalysed by ribulose-phosphate 3-epimerase: EQU24_21910.
5) From the product of step 3: D-Ribulose 5-phosphate <=> D-Ribose 5-phosphate. D-Ribose 5-phosphate <=> D-Ribulose 5-phosphate (R01056, EC 5.3.1.6). Catalysed by ribose 5-phosphate isomerase A: rpiA (EQU24_13265), rpiA (EQU24_18085).
6) D-Ribose 5-phosphate + D-Xylulose 5-phosphate <=> Sedoheptulose 7-phosphate + D-Glyceraldehyde 3-phosphate. Sedoheptulose 7-phosphate + D-Glyceraldehyde 3-phosphate <=> D-Ribose 5-phosphate + D-Xylulose 5-phosphate (R01641, EC 2.2.1.1). Catalysed by transketolase: tkt (EQU24_21555), tkt (EQU24_21570), tkt (EQU24_21585), tkt (EQU24_21600).
7) Sedoheptulose 7-phosphate + D-Glyceraldehyde 3-phosphate <=> D-Erythrose 4-phosphate + D-Fructose 6-phosphate (R08575, EC 2.2.1.2). Catalysed by transaldolase: EQU24_21545.
8) D-Erythrose 4-phosphate + D-Xylulose 5-phosphate <=> D-Fructose 6-phosphate + D-Glyceraldehyde 3-phosphate. D-Fructose 6-phosphate + D-Glyceraldehyde 3-phosphate <=> D-Erythrose 4-phosphate + D-Xylulose 5-phosphate (R01067, EC 2.2.1.1). Catalysed by transketolase: tkt.
9) D-Fructose 6-phosphate <=> alpha-D-Glucose 6-phosphate. alpha-D-Glucose 6-phosphate <=> D-Fructose 6-phosphate (R13199, EC 5.3.1.9). Catalysed by glucose-6-phosphate isomerase: EQU24_00585.
10) alpha-D-Glucose 6-phosphate <=> beta-D-Glucose 6-phosphate (R02739, EC 5.3.1.9). Catalysed by glucose-6-phosphate isomerase: EQU24_00585.

Ectoine biosynthesis, aspartate => ectoine (module M00033, complete in this genome)
1) L-Aspartate <=> 4-Phospho-L-aspartate. ATP + L-Aspartate <=> ADP + 4-Phospho-L-aspartate (R00480, EC 2.7.2.4). Catalysed by aspartate kinase: EQU24_07945.
2) 4-Phospho-L-aspartate <=> L-Aspartate 4-semialdehyde. L-Aspartate 4-semialdehyde + Orthophosphate + NADP+ <=> 4-Phospho-L-aspartate + NADPH + H+ (R02291, EC 1.2.1.11). Catalysed by aspartate-semialdehyde dehydrogenase: EQU24_18765.
3) L-Aspartate 4-semialdehyde <=> L-2,4-Diaminobutanoate. L-Glutamate + L-Aspartate 4-semialdehyde <=> 2-Oxoglutarate + L-2,4-Diaminobutanoate (R06977, EC 2.6.1.76). Catalysed by diaminobutyrate-2-oxoglutarate transaminase: ectB (EQU24_03615), EQU24_21745.
4) L-2,4-Diaminobutanoate <=> N(gamma)-Acetyldiaminobutyrate. L-2,4-Diaminobutanoate + Acetyl-CoA <=> N(gamma)-Acetyldiaminobutyrate + CoA (R06978, EC 2.3.1.178). Catalysed by L-2,4-diaminobutyric acid acetyltransferase: ectA (EQU24_03610).
5) N(gamma)-Acetyldiaminobutyrate <=> Ectoine. N(gamma)-Acetyldiaminobutyrate <=> H2O + Ectoine (R06979, EC 4.2.1.108). Catalysed by L-ectoine synthase: EQU24_03620.

Entner-Doudoroff pathway, glucose-6P => glyceraldehyde-3P + pyruvate (module M00008, complete in this genome)
1) beta-D-Glucose 6-phosphate <=> D-Glucono-1,5-lactone 6-phosphate. Reaction R02736 (EQU24_21200, zwf), as in step 1 of module M00004.
2) D-Glucono-1,5-lactone 6-phosphate <=> 6-Phospho-D-gluconate. Reaction R02035 (pgl), as in step 2 of module M00004.
3) 6-Phospho-D-gluconate <=> 2-Dehydro-3-deoxy-6-phospho-D-gluconate. 6-Phospho-D-gluconate <=> 2-Dehydro-3-deoxy-6-phospho-D-gluconate + H2O (R02036, EC 4.2.1.12). Catalysed by phosphogluconate dehydratase: EQU24_06110.
4) 2-Dehydro-3-deoxy-6-phospho-D-gluconate <=> D-Glyceraldehyde 3-phosphate + Pyruvate (R05605, EC 4.1.2.14). Catalysed by 2-dehydro-3-deoxyphosphogluconate aldolase / (4S)-4-hydroxy-2-oxoglutarate aldolase: eda (EQU24_06105).

Assimilatory sulfate reduction, sulfate => H2S (module M00176, complete in this genome)
1) Sulfate <=> Adenylyl sulfate. ATP + Sulfate <=> Diphosphate + Adenylyl sulfate (R00529, EC 2.7.7.4). Catalysed by sulfate adenylyltransferase subunit 1: cysN (EQU24_07805); sulfate adenylyltransferase subunit 2: cysD (EQU24_07815).
2) Adenylyl sulfate <=> 3'-Phosphoadenylyl sulfate. ATP + Adenylyl sulfate <=> ADP + 3'-Phosphoadenylyl sulfate (R00509, EC 2.7.1.25). Catalysed by adenylylsulfate kinase: cysC (EQU24_14985).
3) 3'-Phosphoadenylyl sulfate <=> Sulfite. Thioredoxin + 3'-Phosphoadenylyl sulfate <=> Thioredoxin disulfide + Sulfite + Adenosine 3',5'-bisphosphate (R02021, EC 1.8.4.8). Catalysed by phosphoadenosine phosphosulfate reductase: EQU24_07110.
4) Sulfite <=> Hydrogen sulfide. Hydrogen sulfide + 3 NADP+ + 3 H2O <=> Sulfite + 3 NADPH + 3 H+ (R00858, EC 1.8.1.2). Catalysed by sulfite reductase (NADPH) flavoprotein alpha-component: EQU24_05505, EQU24_20730; sulfite reductase (NADPH) hemoprotein beta-component: EQU24_04240, cysI (EQU24_20735).

Pentose phosphate pathway, archaea, fructose-6P => ribose-5P (module M00580, complete in this genome)
1) D-Fructose 6-phosphate <=> D-arabino-Hex-3-ulose 6-phosphate. D-arabino-Hex-3-ulose 6-phosphate <=> D-Fructose 6-phosphate (R05339, EC 5.3.1.27). Catalysed by 3-hexulose-6-phosphate synthase / 6-phospho-3-hexuloisomerase: hxlA (EQU24_11340).
2) D-arabino-Hex-3-ulose 6-phosphate <=> D-Ribulose 5-phosphate. D-Ribulose 5-phosphate + Formaldehyde <=> D-arabino-Hex-3-ulose 6-phosphate (R05338, EC 4.1.2.43). Catalysed by 3-hexulose-6-phosphate synthase / 6-phospho-3-hexuloisomerase: hxlA.
3) D-Ribulose 5-phosphate <=> D-Ribose 5-phosphate. Reaction R01056 (rpiA), as in step 5 of module M00004.

Methane oxidation, methanotroph, methane => formaldehyde (module M00174, complete in this genome)
1) Methane <=> Methanol. Methane + Oxygen + NADH + H+ <=> Methanol + NAD+ + H2O (R01142, EC 1.14.13.25). Catalysed by methane monooxygenase component A alpha chain: EQU24_05885; methane monooxygenase component A beta chain: EQU24_05890; methane monooxygenase component A gamma chain: EQU24_05900; methane monooxygenase regulatory protein B: EQU24_05895; methane monooxygenase component C: EQU24_05910; methane monooxygenase component D: mmoD (EQU24_05905). Alternatively: Methane + Hydroquinone + Oxygen <=> Methanol + Quinone + H2O (R09518, EC 1.14.18.3). Catalysed by methane monooxygenase subunit A: EQU24_19305; methane/ammonia monooxygenase subunit B: EQU24_19300; methane/ammonia monooxygenase subunit C: EQU24_19310.
2) Methanol <=> Formaldehyde. Methanol + 2 Ferricytochrome cL <=> Formaldehyde + 2 Ferrocytochrome cL + 2 H+ (R01146, EC 1.1.2.10, 1.1.2.7). Catalysed by methanol dehydrogenase (cytochrome c) subunit 1: EQU24_18145; methanol dehydrogenase (cytochrome c) subunit 2: EQU24_18130; lanthanide-dependent methanol dehydrogenase: EQU24_18605.

Phosphate acetyltransferase-acetate kinase pathway, acetyl-CoA => acetate (module M00579, complete in this genome)
1) Acetyl-CoA <=> Acetyl phosphate. Acetyl-CoA + Orthophosphate <=> CoA + Acetyl phosphate (R00230, EC 2.3.1.8). Catalysed by phosphate acetyltransferase: EQU24_05835.
2) Acetyl phosphate <=> Acetate. ATP + Acetate <=> ADP + Acetyl phosphate (R00315, EC 2.7.2.1). Catalysed by acetate kinase: EQU24_07890.

Reductive citrate cycle (Arnon-Buchanan cycle) (module M00173, partly present)
1) Acetyl-CoA <=> Pyruvate. 2 Reduced ferredoxin + Acetyl-CoA + CO2 + 2 H+ <=> 2 Oxidized ferredoxin + Pyruvate + CoA (R01196, EC 1.2.7.1, 1.2.7.11). Catalysed by 2-oxoglutarate/2-oxoacid ferredoxin oxidoreductase subunit alpha: EQU24_20920; 2-oxoglutarate/2-oxoacid ferredoxin oxidoreductase subunit beta: EQU24_20925; pyruvate-ferredoxin/flavodoxin oxidoreductase: EQU24_19925. Alternatively: Pyruvate + CoA + Oxidized flavodoxin <=> Acetyl-CoA + CO2 + Reduced flavodoxin (R10866, EC 1.2.8.1). Catalysed by pyruvate-ferredoxin/flavodoxin oxidoreductase: EQU24_19925.
2) Pyruvate <=> Phosphoenolpyruvate. ATP + Pyruvate + H2O <=> AMP + Phosphoenolpyruvate + Orthophosphate (R00199, EC 2.7.9.2). Catalysed by pyruvate, water dikinase: EQU24_13800. Alternatively: ATP + Pyruvate + Orthophosphate <=> AMP + Phosphoenolpyruvate + Diphosphate (R00206, EC 2.7.9.1). Catalysed by pyruvate, orthophosphate dikinase: EQU24_06435.
3) Phosphoenolpyruvate <=> Oxaloacetate. Reaction R00345. No gene is listed for this step.
- Alternative to steps 2-3: Pyruvate <=> Oxaloacetate. ATP + Pyruvate + HCO3- <=> ADP + Orthophosphate + Oxaloacetate (R00344, EC 6.4.1.1). Catalysed by pyruvate carboxylase subunit A: EQU24_05850; pyruvate carboxylase subunit B: oadA (EQU24_05845).
4) Oxaloacetate <=> (S)-Malate. (S)-Malate + NAD+ <=> Oxaloacetate + NADH + H+ (R00342, EC 1.1.1.37). Catalysed by malate dehydrogenase: EQU24_04575.
5) (S)-Malate <=> Fumarate. (S)-Malate <=> Fumarate + H2O (R01082, EC 4.2.1.2). Catalysed by fumarate hydratase, class I: EQU24_08335; fumarate hydratase, class II: EQU24_01795.
6) Fumarate <=> Succinate. Quinone + Succinate <=> Hydroquinone + Fumarate (R02164, EC 1.3.5.1). Catalysed by succinate dehydrogenase flavoprotein subunit: EQU24_06975; succinate dehydrogenase iron-sulfur subunit: EQU24_06980; succinate dehydrogenase cytochrome b subunit: sdhC (EQU24_06965); succinate dehydrogenase membrane anchor subunit: sdhD (EQU24_06970).
7) Succinate <=> Succinyl-CoA. ATP + Succinate + CoA <=> ADP + Orthophosphate + Succinyl-CoA (R00405, EC 6.2.1.5). Catalysed by succinyl-CoA synthetase alpha subunit: sucD (EQU24_04220); succinyl-CoA synthetase beta subunit: EQU24_04215.
8) Succinyl-CoA <=> 2-Oxoglutarate. 2 Reduced ferredoxin + Succinyl-CoA + CO2 + 2 H+ <=> 2 Oxidized ferredoxin + 2-Oxoglutarate + CoA (R01197, EC 1.2.7.11, 1.2.7.3). Catalysed by 2-oxoglutarate/2-oxoacid ferredoxin oxidoreductase subunit alpha: EQU24_20920; 2-oxoglutarate/2-oxoacid ferredoxin oxidoreductase subunit beta: EQU24_20925.
9) 2-Oxoglutarate <=> Isocitrate. Isocitrate + NADP+ <=> 2-Oxoglutarate + CO2 + NADPH + H+ (R00267, EC 1.1.1.42). Catalysed by isocitrate dehydrogenase: EQU24_21320.
10) Isocitrate <=> cis-Aconitate. Isocitrate <=> cis-Aconitate + H2O (R01900, EC 4.2.1.3). Catalysed by aconitate hydratase: acnA (EQU24_19870); aconitate hydratase 2 / 2-methylisocitrate dehydratase: acnB (EQU24_06015).
11) cis-Aconitate <=> Citrate. Citrate <=> cis-Aconitate + H2O (R01325, EC 4.2.1.3). Catalysed by aconitate hydratase: acnA; aconitate hydratase 2 / 2-methylisocitrate dehydratase: acnB.
12) Citrate <=> (3S)-Citryl-CoA. Reaction R01322. No gene is listed for this step.
13) (3S)-Citryl-CoA <=> Oxaloacetate + Acetyl-CoA. Reaction R00354. No gene is listed for this step.

Reductive pentose phosphate cycle (Calvin cycle) (module M00165, partly present)
1) CO2 + D-Ribulose 1,5-bisphosphate <=> 3-Phospho-D-glycerate. Reaction R00024. No gene is listed for this step.
2) 3-Phospho-D-glycerate <=> 3-Phospho-D-glyceroyl phosphate. ATP + 3-Phospho-D-glycerate <=> ADP + 3-Phospho-D-glyceroyl phosphate (R01512, EC 2.7.2.3). Catalysed by phosphoglycerate kinase: pgk (EQU24_18890).
3) 3-Phospho-D-glyceroyl phosphate <=> D-Glyceraldehyde 3-phosphate. D-Glyceraldehyde 3-phosphate + Orthophosphate + NAD+ <=> 3-Phospho-D-glyceroyl phosphate + NADH + H+ (R01061, EC 1.2.1.12). Catalysed by glyceraldehyde 3-phosphate dehydrogenase (phosphorylating): gap (EQU24_15285), EQU24_19635.
4) D-Glyceraldehyde 3-phosphate <=> Glycerone phosphate (R01015, EC 5.3.1.1). Catalysed by triosephosphate isomerase (TIM): EQU24_09515.
5) D-Glyceraldehyde 3-phosphate + Glycerone phosphate <=> D-Fructose 1,6-bisphosphate. D-Fructose 1,6-bisphosphate <=> Glycerone phosphate + D-Glyceraldehyde 3-phosphate (R01068, EC 4.1.2.13). Catalysed by fructose-bisphosphate aldolase, class II: EQU24_20690, fbaA (EQU24_21540).
6) D-Fructose 1,6-bisphosphate <=> D-Fructose 6-phosphate. D-Fructose 1,6-bisphosphate + H2O <=> D-Fructose 6-phosphate + Orthophosphate (R00762, EC 3.1.3.11). Catalysed by fructose-1,6-bisphosphatase I: EQU24_07860.
7) D-Fructose 6-phosphate + D-Glyceraldehyde 3-phosphate <=> D-Erythrose 4-phosphate + D-Xylulose 5-phosphate. Reaction R01067 (tkt), as in step 8 of module M00004.
8) D-Erythrose 4-phosphate + Glycerone phosphate <=> Sedoheptulose 1,7-bisphosphate. Sedoheptulose 1,7-bisphosphate <=> Glycerone phosphate + D-Erythrose 4-phosphate (R01829, EC 4.1.2.13). Catalysed by fructose-bisphosphate aldolase, class II: EQU24_20690, fbaA.
9) From the product of step 7: D-Erythrose 4-phosphate + D-Fructose 6-phosphate <=> Sedoheptulose 7-phosphate + D-Glyceraldehyde 3-phosphate. Reaction R08575 (EQU24_21545), as in step 7 of module M00004.
10) From the product of step 8: Sedoheptulose 1,7-bisphosphate <=> Sedoheptulose 7-phosphate. Reaction R01845. No gene is listed for this step.
11) Sedoheptulose 7-phosphate + D-Glyceraldehyde 3-phosphate <=> D-Ribose 5-phosphate + D-Xylulose 5-phosphate. Reaction R01641 (tkt), as in step 6 of module M00004.
12) D-Ribose 5-phosphate <=> D-Ribulose 5-phosphate. Reaction R01056 (rpiA), as in step 5 of module M00004.
13) From the product of step 11: D-Xylulose 5-phosphate <=> D-Ribulose 5-phosphate. Reaction R01529 (EQU24_21910), as in step 4 of module M00004.
14) D-Ribulose 5-phosphate <=> D-Ribulose 1,5-bisphosphate. Reaction R01523. No gene is listed for this step.

Formaldehyde assimilation, serine pathway (module M00346, partly present)
1) Glycine <=> L-Serine. 5,10-Methylenetetrahydrofolate + Glycine + H2O <=> Tetrahydrofolate + L-Serine (R00945, EC 2.1.2.1). Catalysed by glycine hydroxymethyltransferase: EQU24_04560.
2) L-Serine <=> Hydroxypyruvate. L-Serine + Glyoxylate <=> Hydroxypyruvate + Glycine (R00588, EC 2.6.1.45). Catalysed by alanine-glyoxylate transaminase / serine-glyoxylate transaminase / serine-pyruvate transaminase: EQU24_04625.
3) Hydroxypyruvate <=> D-Glycerate. Reaction R01388. No gene is listed for this step.
4) D-Glycerate <=> 2-Phospho-D-glycerate. D-Glycerate + ATP <=> 2-Phospho-D-glycerate + ADP (R08572, EC 2.7.1.165). Catalysed by glycerate 2-kinase: EQU24_04565.
5) 2-Phospho-D-glycerate <=> Phosphoenolpyruvate. 2-Phospho-D-glycerate <=> Phosphoenolpyruvate + H2O (R00658, EC 4.2.1.11). Catalysed by enolase 1/2/3: EQU24_13315.
6) Phosphoenolpyruvate <=> Oxaloacetate. Reaction R00345. No gene is listed for this step.
7) Oxaloacetate <=> (S)-Malate. Reaction R00342 (EQU24_04575), as in step 4 of module M00173.
8) (S)-Malate <=> L-Malyl-CoA. ATP + (S)-Malate + CoA <=> ADP + Orthophosphate + L-Malyl-CoA (R01256, EC 6.2.1.9). Catalysed by malate-CoA ligase subunit alpha: sucD (EQU24_04640); malate-CoA ligase subunit beta: EQU24_04635.
9) L-Malyl-CoA <=> Glyoxylate. L-Malyl-CoA <=> Acetyl-CoA + Glyoxylate (R00473, EC 4.1.3.24). Catalysed by malyl-CoA/(S)-citramalyl-CoA lyase: EQU24_04630.
10) Glyoxylate <=> Glycine. Reaction R00588 (EQU24_04625), as in step 2 of module M00346.

Assimilatory nitrate reduction, nitrate => ammonia (module M00531, partly present)
1) Nitrate <=> Nitrite. Nitrite + Acceptor + H2O <=> Nitrate + Reduced acceptor (R00798, EC 1.7.99.-). Catalysed by assimilatory nitrate reductase catalytic subunit: EQU24_12645.
2) Nitrite <=> Ammonia. Ammonia + 3 NAD+ + 2 H2O <=> Nitrite + 3 NADH + 3 H+ (R00787, EC 1.7.1.15, 1.7.1.4). Catalysed by nitrite reductase (NADH) large subunit: EQU24_08985; nitrite reductase (NADH) small subunit: nirD (EQU24_08990); nitrite reductase [NAD(P)H] large subunit: EQU24_12640. Alternatively: Ammonia + 3 NADP+ + 2 H2O <=> Nitrite + 3 NADPH + 3 H+ (R00789, EC 1.7.1.4). Catalysed by nitrite reductase [NAD(P)H] large subunit: EQU24_12640.

Nitrification, ammonia => nitrite (module M00528, partly present)
1) Ammonia <=> Hydroxylamine. Ammonia + Oxygen + Ubiquinol <=> Hydroxylamine + H2O + Ubiquinone (R00148, EC 1.14.99.39). Catalysed by methane/ammonia monooxygenase subunit B: EQU24_19300; methane/ammonia monooxygenase subunit C: EQU24_19310.
2) Hydroxylamine <=> Nitrite. Hydroxylamine + H2O + 4 Ferricytochrome c <=> Nitrite + 4 Ferrocytochrome c + 5 H+ (R10164, EC 1.7.2.6). Catalysed by hydroxylamine dehydrogenase: EQU24_08350.

Further reactions
- Acetyl-CoA <=> Malonyl-CoA. ATP + Acetyl-CoA + HCO3- <=> ADP + Orthophosphate + Malonyl-CoA (R00742, EC 6.4.1.2). Catalysed by acetyl-CoA carboxylase, biotin carboxylase subunit: accC (EQU24_12700); acetyl-CoA carboxylase carboxyl transferase subunit alpha: accA (EQU24_18205); acetyl-CoA carboxylase carboxyl transferase subunit beta: EQU24_13200; acetyl-CoA carboxylase biotin carboxyl carrier protein: EQU24_12695.
- Propanoyl-CoA <=> L-erythro-3-Methylmalyl-CoA. Propanoyl-CoA + Glyoxylate <=> L-erythro-3-Methylmalyl-CoA (R00934, EC 4.1.3.24). Catalysed by malyl-CoA/(S)-citramalyl-CoA lyase: EQU24_04630.
- (3S)-Citramalyl-CoA <=> Acetyl-CoA + Pyruvate (R00237, EC 4.1.3.25). Catalysed by malyl-CoA/(S)-citramalyl-CoA lyase: EQU24_04630.
- (S)-3-Hydroxybutanoyl-CoA <=> Acetoacetyl-CoA. (S)-3-Hydroxybutanoyl-CoA + NAD+ <=> Acetoacetyl-CoA + NADH + H+ (R01975, EC 1.1.1.35). Catalysed by 3-hydroxyacyl-CoA dehydrogenase: EQU24_19600.
- Acetoacetyl-CoA <=> Acetyl-CoA. 2 Acetyl-CoA <=> CoA + Acetoacetyl-CoA (R00238, EC 2.3.1.16). Catalysed by acetyl-CoA acyltransferase: EQU24_19595.
- 4-Hydroxy-2-oxopentanoate <=> Pyruvate + Acetaldehyde. Acetaldehyde + Pyruvate <=> 4-Hydroxy-2-oxopentanoate (R00750, EC 4.1.3.39). Catalysed by 4-hydroxy 2-oxovalerate aldolase: EQU24_18490.
- Oxaloacetate + Acetyl-CoA <=> Citrate. Citrate + CoA <=> Acetyl-CoA + H2O + Oxaloacetate (R00351, EC 2.3.3.1). Catalysed by citrate synthase: EQU24_06010, gltA (EQU24_06100).
- Isocitrate <=> Oxalosuccinate. Isocitrate + NADP+ <=> Oxalosuccinate + NADPH + H+ (R01899, EC 1.1.1.42). Catalysed by isocitrate dehydrogenase: EQU24_21320.
- Oxalosuccinate <=> 2-Oxoglutarate. Oxalosuccinate <=> 2-Oxoglutarate + CO2 (R00268, EC 1.1.1.42). Catalysed by isocitrate dehydrogenase: EQU24_21320.
- 2-Oxoglutarate <=> L-Glutamate. L-Glutamate + NADP+ + H2O <=> 2-Oxoglutarate + Ammonia + NADPH + H+ (R00248, EC 1.4.1.13). Catalysed by glutamate synthase (NADPH) large chain: EQU24_05510.
- 5-Oxopentanoate <=> Glutarate. 5-Oxopentanoate + NAD+ + H2O <=> Glutarate + NADH + H+ (R02401, EC 1.2.1.20). Catalysed by succinate-semialdehyde dehydrogenase / glutarate-semialdehyde dehydrogenase: EQU24_11680, EQU24_21755.
- trans-Cinnamate <=> cis-3-(3-Carboxyethenyl)-3,5-cyclohexadiene-1,2-diol. trans-Cinnamate + Oxygen + NADH + H+ <=> cis-3-(3-Carboxyethenyl)-3,5-cyclohexadiene-1,2-diol + NAD+ (R06783, EC 1.14.12.19). Catalysed by 3-phenylpropionate/trans-cinnamate dioxygenase ferredoxin component: EQU24_10270.
- 3-Oxoadipyl-CoA <=> Succinyl-CoA. Succinyl-CoA + Acetyl-CoA <=> CoA + 3-Oxoadipyl-CoA (R00829, EC 2.3.1.16). Catalysed by acetyl-CoA acyltransferase: EQU24_19595.
- CO2 <=> Formylmethanofuran. Formylmethanofuran + 2 Oxidized ferredoxin + H2O <=> Methanofuran + 2 Reduced ferredoxin + CO2 + 2 H+ (R03015, EC 1.2.7.12). Catalysed by formylmethanofuran dehydrogenase subunit A: EQU24_08920, EQU24_16910; formylmethanofuran dehydrogenase subunit B: EQU24_08915; formylmethanofuran dehydrogenase subunit C: EQU24_08950.
- Formylmethanofuran <=> 5-Formyl-5,6,7,8-tetrahydromethanopterin. Formylmethanofuran + 5,6,7,8-Tetrahydromethanopterin <=> Methanofuran + 5-Formyl-5,6,7,8-tetrahydromethanopterin (R03390, EC 2.3.1.101). Catalysed by formylmethanofuran--tetrahydromethanopterin N-formyltransferase: fhcD (EQU24_08945).
- 5-Formyl-5,6,7,8-tetrahydromethanopterin <=> 5,10-Methenyltetrahydromethanopterin. 5,10-Methenyltetrahydromethanopterin + H2O <=> 5-Formyl-5,6,7,8-tetrahydromethanopterin + H+ (R03464, EC 3.5.4.27). Catalysed by methenyltetrahydromethanopterin cyclohydrolase: EQU24_09125.
- Acetate <=> Acetyl-CoA. ATP + Acetate + CoA <=> AMP + Diphosphate + Acetyl-CoA (R00235, EC 6.2.1.1). Catalysed by acetyl-CoA synthetase: acs (EQU24_07820).
- CO2 <=> CO. CO + H2O + 2 Oxidized ferredoxin <=> CO2 + 2 Reduced ferredoxin + 2 H+ (R07157, EC 1.2.7.4). Catalysed by anaerobic carbon-monoxide dehydrogenase iron sulfur subunit: EQU24_17605.
- Formate + Tetrahydrofolate <=> 10-Formyltetrahydrofolate. Tetrahydrofolate + Formate + ATP <=> ADP + Orthophosphate + 10-Formyltetrahydrofolate (R00943, EC 6.3.4.3). Catalysed by formate--tetrahydrofolate ligase: EQU24_04555.
- 10-Formyltetrahydrofolate <=> 5,10-Methenyltetrahydrofolate. 5,10-Methenyltetrahydrofolate + H2O <=> 10-Formyltetrahydrofolate + H+ (R01655, EC 3.5.4.9). Catalysed by methylenetetrahydrofolate dehydrogenase (NADP+) / methenyltetrahydrofolate cyclohydrolase: folD (EQU24_06365).
- 5,10-Methenyltetrahydrofolate <=> 5,10-Methylenetetrahydrofolate. 5,10-Methylenetetrahydrofolate + NADP+ <=> 5,10-Methenyltetrahydrofolate + NADPH (R01220, EC 1.5.1.5). Catalysed by methylenetetrahydrofolate/methylenetetrahydromethanopterin dehydrogenase (NADP+): EQU24_04570; methylenetetrahydrofolate dehydrogenase (NADP+) / methenyltetrahydrofolate cyclohydrolase: folD.
- 5,10-Methylenetetrahydrofolate <=> 5-Methyltetrahydrofolate. 5-Methyltetrahydrofolate + NAD+ <=> 5,10-Methylenetetrahydrofolate + NADH + H+ (R07168, EC 1.5.1.54). Catalysed by methylenetetrahydrofolate reductase (NADH): metF (EQU24_00540).
- (2R)-3-Sulfolactate <=> 3-Sulfopyruvate. (2R)-3-Sulfolactate + NAD+ <=> 3-Sulfopyruvate + NADH + H+ (R07136, EC 1.1.1.37). Catalysed by malate dehydrogenase: EQU24_04575.
- D-Glyceraldehyde <=> D-Glycerate. D-Glyceraldehyde + H2O + Oxidized ferredoxin <=> D-Glycerate + H+ + Reduced ferredoxin (R08571, EC 1.2.7.5). Catalysed by aldehyde:ferredoxin oxidoreductase: EQU24_17600.
- Trimethylamine <=> 2-(Methylthio)ethanesulfonate. Trimethylamine + Coenzyme M <=> 2-(Methylthio)ethanesulfonate + Dimethylamine (R09124, EC 2.1.1.247, 2.1.1.250). Catalysed by trimethylamine corrinoid protein: EQU24_13405.
